Cardiolipin Biosynthesis CL(16:1(9Z)/18:0/18:2(9Z,12Z)/22:6(4Z,7Z,10Z,13Z,16Z,19Z)) (SMP0209909)

Organism: Homo sapiens
Category: Metabolic

Description:
Cardiolipin (CL) is an important component of the inner mitochondrial membrane where it constitutes about 20% of the total lipid composition. It is essential for the optimal function of numerous enzymes that are involved in mitochondrial energy metabolism (Wikipedia). Cardiolipin biosynthesis occurs mainly in the mitochondria, but there also exists an alternative synthesis route for CDP-diacylglycerol that takes place in the endoplasmic reticulum. This second route may supplement this pathway. All membrane-localized enzymes are coloured dark green in the image. First, dihydroxyacetone phosphate (or glycerone phosphate) from glycolysis is used by the cytosolic enzyme glycerol-3-phosphate dehydrogenase [NAD(+)] to synthesize sn-glycerol 3-phosphate. Second, the mitochondrial outer membrane enzyme glycerol-3-phosphate acyltransferase esterifies an acyl-group to the sn-1 position of sn-glycerol 3-phosphate to form 1-acyl-sn-glycerol 3-phosphate (lysophosphatidic acid or LPA). Third, the enzyme 1-acyl-sn-glycerol-3-phosphate acyltransferase converts LPA into phosphatidic acid (PA or 1,2-diacyl-sn-glycerol 3-phosphate) by esterifying an acyl-group to the sn-2 position of the glycerol backbone. PA is then transferred to the inner mitochondrial membrane to continue cardiolipin synthesis. Fourth, magnesium-dependent phosphatidate cytidylyltransferase catalyzes the conversion of PA into CDP-diacylglycerol. Fifth, CDP-diacylglycerol--glycerol-3-phosphate 3-phosphatidyltransferase synthesizes phosphatidylglycerophosphate (PGP). Sixth, phosphatidylglycerophosphatase and protein-tyrosine phosphatase dephosphorylates PGP to form phosphatidylglycerol (PG). Last, cardiolipin synthase catalyzes the synthesis of cardiolipin by transferring a phosphatidyl group from a second CDP-diacylglycerol to PG. It requires a divalent metal cation cofactor.

References:
PMID 16678169, PMID 21173190, PMID 22409430, PMID 18238778, PMID 16460752, PMID 24549054, PMID 7772607, PMID 14702039, PMID 17974005